RNA degradation - Acidithiobacillus caldus SM-1
KEGG pathway acu03018
Organism: Acidithiobacillus caldus SM-1 (Prokaryotes > Bacteria > other Pseudomonadota > Acidithiobacillus)
Projected from a reference pathway through KEGG orthologs, so not all of it need apply to this organism.
Class: Genetic Information Processing > Folding, sorting and degradation

The correct processing, quality control and turnover of cellular RNA molecules are critical to many aspects in the expression of genetic information. In eukaryotes, two major pathways of mRNA decay exist and both pathways are initiated by poly(A) shortening of the mRNA. In the 5' to 3' pathway, this is followed by decapping which then permits the 5' to 3' exonucleolytic degradation of transcripts. In the 3' to 5' pathway, the exosome, a large multisubunit complex, plays a key role. The exosome exists in archaeal cells, too. In bacteria, endoribonuclease E, a key enzyme involved in RNA decay and processing, organizes a protein complex called degradosome. RNase E or R interacts with the phosphate-dependent exoribonuclease polynucleotide phosphorylase, DEAD-box helicases, and additional factors in the RNA-degrading complex.

## Genes
* Atc_2146: Polyphosphate kinase [K00937; EC 2.7.4.1]
* Atc_2460: Polyribonucleotide nucleotidyltransferase [K00962; EC 2.7.7.8]
* Atc_1512: Poly(A) polymerase [K00970; EC 2.7.7.19]
* Atc_1827: Enolase [K01689; EC 4.2.1.11]
* Atc_0812: transcription termination factor Rho [K03628]
* Atc_0733: ATP-dependent DNA helicase RecQ [K03654; EC 5.6.2.4]
* Atc_1790: host factor-I protein [K03666]
* Atc_2505: Chaperone protein DnaK [K04043]
* Atc_2205: Heat shock protein 60 family chaperone GroEL [K04077; EC 5.6.1.7]
* Atc_0498: Cold-shock DEAD-box protein A [K05592; EC 5.6.2.7]
* Atc_1431: Ribonuclease E [K08300; EC 3.1.26.12]
* Atc_0808: putative (di)nucleoside polyphosphate hydrolase [K08311; EC 3.6.1.-]
* Atc_1854: ATP-dependent RNA helicase RhlE [K11927; EC 5.6.2.7]
* Atc_1000: Ribonuclease R [K12573; EC 3.1.13.1]
* Atc_1001: conserved hypothetical protein [K22468; EC 2.7.4.34]
* Atc_1344: UDP-galactose-lipid carrier transferase [K22468; EC 2.7.4.34]
